One subsystem of AGORA2 Pseudomonas stutzeri SDM LAC, a genome-scale metabolic model of Pseudomonas stutzeri SDM LAC, version 2.01: 5 reactions and 5 genes.
Reactions are grouped by the subsystem they have in other AGORA2 strains.

1. L-Arabinono-1,4-lactone lactonohydrolase, EC 3.1.1.15
   L-Arabinono-1,4-lactone + Water <-> L-Arabinonate + proton  (cytoplasm)
   Genes: PSTU_RS0105815

2. L-Arabinonate hydro-lyase, EC 4.2.1.25
   L-Arabinonate <-> 2-Dehydro-3-deoxy-L-pentonate + Water  (cytoplasm)
   Genes: PSTU_RS0114015

3. glucarate dehydratase, EC 4.2.1.40
   D-glucarate(2-) -> 5-Dehydro-4-deoxy-D-glucarate + Water  (cytoplasm)
   Genes: PSTU_RS0100465 or PSTU_RS0100480

4. 5-Dehydro-4-deoxy-D-glucarate hydro-lyase (decarboxylating), irreversible
   5-Dehydro-4-deoxy-D-glucarate + proton -> 2,5-Dioxopentanoate + Carbon dioxide + Water  (cytoplasm)
   Genes: PSTU_RS0100470

5. D-glucarate hydro-lyase, EC 4.2.1.40
   D-glucarate(2-) -> 2-Dehydro-3-deoxy-D-glucarate + Water  (cytoplasm)
   Genes: PSTU_RS0100465 or PSTU_RS0100480

Subsystem: Ascorbate and aldarate metabolism